Gut microbiome atlas model msp_0017, a genome-scale metabolic model of Roseburia intestinalis (metagenomic species pangenome msp_0017): subsystems with one or two reactions
The model file names no subsystems; reactions are grouped by the subsystem or pathway that their identifiers have in BiGG, VMH, KEGG or MetaCyc, so a group may be only a fragment of its pathway.

1. Pyrophosphate phosphohydrolase, EC 3.6.1.1
   H2O + PPi => 2 Phosphate + 2 H+  (cytosol)
Subsystem: (aminomethyl)phosphonate degradation

1. pyruvate:NAD+ 2-oxidoreductase (CoA-acetylating), EC 1.2.4.1, 1.8.1.4, 2.3.1.12, 1.2.1.51
   NAD + CoA + Pyruvate => NADH + CO2 + Acetyl-CoA  (cytosol)
Subsystem: pyruvate fermentation to acetate and lactate I

1. Acetyl-CoA:orthophosphate acetyltransferase, EC 2.3.1.8
   Phosphate + Acetyl-CoA + H+ <=> CoA + Acetylphosphate  (cytosol)
2. ATP:acetate phosphotransferase, EC 2.7.2.1, 2.7.2.15
   ADP + Acetylphosphate => ATP + Acetate + H+  (cytosol)
Subsystem: Taurine and hypotaurine metabolism

1. Superoxide:superoxide oxidoreductase, EC 1.15.1.1
   2 O2- => O2 + H2O2  (cytosol)
Subsystem: superoxide radicals degradation

1. D-Glucose-1-phosphate phosphohydrolase, EC 3.1.3.10
   H2O + Glucose-1-phosphate => Phosphate + D-Glucose + H+  (cytosol)
Subsystem: glucose and glucose-1-phosphate degradation

1. (S)-3-Hydroxy-3-methylglutaryl-CoA acetoacetate-lyase, EC 4.1.3.4
   HMG-CoA <=> Acetyl-CoA + Acetoacetate  (cytosol)
2. Succinyl-CoA:3-oxo-acid CoA-transferase, EC 2.8.3.5
   Succinyl-CoA + Acetoacetate <=> Succinate + Acetoacetyl-CoA  (cytosol)
Subsystem: Synthesis and degradation of ketone bodies

1. GTP 7,8-8,9-dihydrolase, EC 3.5.4.16
   H2O + GTP => Formate + H+ + 7,8-Dihydroneopterin 3'-triphosphate  (cytosol)
Subsystem: superpathway of chorismate metabolism

1. O-Acetyl-L-homoserine acetate-lyase (adding methanethiol), EC 2.5.1.49, 4.2.99.10
   MTTL + O-Acetyl-L-homoserine => Acetate + L-Methionine + H+  (cytosol)
Subsystem: S-methyl-5-thio-alpha-D-ribose 1-phosphate degradation II

1. rxn00668, EC 1.3.1.-
   NADPH + H+ + Acrylyl-CoA => NADP + Propionyl-CoA  (cytosol)
Subsystem: Carbon fixation pathways in prokaryotes

1. Acetyl-CoA:acetyl-CoA C-acetyltransferase, EC 2.3.1.9, 2.3.1.16
   CoA + 3-Oxohexanoyl-CoA => Acetyl-CoA + Butyryl-CoA  (cytosol)
2. Palmitoyl-CoA hydrolase, EC 3.1.2.2, 3.1.2.22
   H2O + Palmitoyl-CoA => CoA + H+ + Palmitate  (cytosol)
Subsystem: Fatty acid elongation

1. UDP galactose:undecaprenyl-phosphate galactose phosphotransferase, EC 2.7.8.6
   UDP-galactose + Undecaprenylphosphate <=> UMP + alpha-D-Galactosyl-diphosphoundecaprenol  (cytosol)
Subsystem: succinoglycan biosynthesis

1. D-Gluconate:NAD+ 5-oxidoreductase, EC 1.1.1.69
   NADH + H+ + 5-Dehydrogluconate => NAD + GLCN  (cytosol)
2. D-Gluconate:NADP+ 5-oxidoreductase, EC 1.1.1.69
   NADPH + H+ + 5-Dehydrogluconate => NADP + GLCN  (cytosol)
Subsystem: L-idonate degradation

1. ATP:Sedoheptulose 7-phosphate 1-phosphotransferase, EC 2.7.1.11
   ATP + Sedoheptulose7-phosphate => ADP + Sedoheptulose 1,7-bisphosphate  (cytosol)
Subsystem: sedoheptulose bisphosphate bypass

1. L-Aspartate-4-semialdehyde hydro-lyase (adding pyruvate and, EC 4.2.1.52
   Pyruvate + L-Aspartate4-semialdehyde => 2 H2O + H+ + Dihydrodipicolinate  (cytosol)
Subsystem: L-lysine biosynthesis I

1. Succinyl-CoA:citramalate CoA-transferase, EC 2.8.3.7
   Succinyl-CoA + Itaconate <=> Succinate + Itaconyl-CoA  (cytosol)
Subsystem: C5-Branched dibasic acid metabolism

1. amygdalin beta-glucosidase, EC 3.2.1.117
   H2O + (R)-Amygdalin => D-Glucose + (R)-Prunasin  (cytosol)
2. (R)-Prunasin beta-D-glucohydrolase, EC 3.2.1.118
   H2O + (R)-Prunasin => D-Glucose + Mandelonitrile  (cytosol)
Subsystem: Cyanoamino acid metabolism

1. 2-Furoate:CoA ligase (AMP-forming), EC 6.2.1.31
   ATP + CoA + H+ + 2-Furoate => PPi + AMP + 2-Furoyl-CoA  (cytosol)
Subsystem: Furfural degradation

1. (R)-Propane-1,2-diol:NAD+ oxidoreductase, EC 1.1.1.77
   NADH + H+ + D-Lactaldehyde => NAD + (R)-1,2-Propanediol  (cytosol)
Subsystem: methylglyoxal degradation VI

1. O3-Acetyl-L-serine acetate-lyase (adding hydrogen sulfide), EC 2.5.1.47
   O-Acetyl-L-serine + Selenide <=> Acetate + H+ + Selenocysteine  (cytosol)
Subsystem: superpathway of seleno-compound metabolism

1. epsilon-Caprolactone lactonohydrolase, EC 3.1.1.17
   H2O + 2-Oxepanone => H+ + 6-Hydroxyhexanoate  (cytosol)
2. 6-Hydroxyhexanoate:NADP+ oxidoreductase, EC 1.1.1.2
   NADPH + H+ + 6-Oxohexanoate => NADP + 6-Hydroxyhexanoate  (cytosol)
Subsystem: Caprolactam degradation

1. (S)-4-Hydroxymandelate racemase, EC 5.1.2.2
   (S)-4-Hydroxymandelate <=> (R)-4-Hydroxymandelate  (cytosol)
Subsystem: 4-hydroxymandelate degradation

1. D-threo-2,4-diaminopentanoate:NADP+ oxidoreductase(phosphorylating), EC 1.2.1.12, 1.4.1.12
   H2O + NADP + 2,4-Diaminopentanoate <=> NADPH + NH3 + H+ + 2-Amino-4-oxopentanoate  (cytosol)
Subsystem: D-Arginine and D-ornithine metabolism

1. dTDP-4-amino-4,6-dideoxy-D-galactose:2-oxoglutarate aminotransferase, EC 2.6.1.59, 2.6.1.33
   2-Oxoglutarate + dTDP-4-amino-4,6-dideoxy-D-galactose => L-Glutamate + dTDP-4-oxo-6-deoxy-D-glucose  (cytosol)
Subsystem: enterobacterial common antigen biosynthesis

1. 3-Ketolactose galactohydrolase, EC 3.2.1.23
   H2O + 3-Ketolactose => beta-D-Glucose + 3-Keto-beta-D-galactose  (cytosol)
Subsystem: lactose degradation II

1. UDP-N-acetyl-D-mannosamine:N-acetyl-beta-D-, EC 2.4.1.187
   UDP-N-acetyl-D-mannosamine + Undecaprenyl diphospho N-acetyl-glucosamine <=> UDP + N-Acetyl-beta-D-mannosaminyl-1,4-N-acetyl-D- glucosaminyldiphosphoundecaprenol  (cytosol)
Subsystem: poly(ribitol phosphate) wall teichoic acid biosynthesis I (B. subtilis)

1. (S)-3-Hydroxybutanoyl-CoA:NADP+ oxidoreductase, EC 1.1.1.157
   NADPH + H+ + Acetoacetyl-CoA => NADP + 3-Hydroxybutanoyl-CoA  (cytosol)
Subsystem: acetyl-CoA fermentation to butanoate II

1. FMNH2:NAD+ oxidoreductase, EC 1.5.1.29
   NADH + FMN + H+ => NAD + FMNH2  (cytosol)
2. FMNH2:NADP+ oxidoreductase, EC 1.5.1.29
   NADPH + FMN + H+ => NADP + FMNH2  (cytosol)
Subsystem: Butirosin and neomycin biosynthesis

1. 2-Hydroxy-5-methyl-cis,cis-muconic-semialdehyde formylhydrolase, EC 3.7.1.9
   H2O + 2-Hydroxy-5-methyl-cis,cis-muconic semialdehyde => Formate + H+ + 2-Hydroxy-cis-hex-2,4-dienoate  (cytosol)
Subsystem: Xylene degradation

1. vestitone:NADP+ oxidoreductase, EC 1.3.1.45
   NADPH + H+ + 2'-Hydroformononetin <=> NADP + Vestitone  (cytosol)
Subsystem: Isoflavonoid biosynthesis

1. sedoheptulose-7-phosphate:D-glyceraldehyde-3-phosphate, EC 2.2.1.1
   ribose-5-phosphate + Aminofructose 6-phosphate => Sedoheptulose7-phosphate + Iminoerythrose 4-phosphate  (cytosol)
Subsystem: Biosynthesis of ansamycins

1. alcohol:NAD+ oxidoreductase, EC 1.1.1.1
   NADH + H+ + 1-Naphthaldehyde => NAD + 1-Naphthalenemethanol  (cytosol)
2. alcohol:NAD+ oxidoreductase, EC 1.1.1.1
   NADH + H+ + 2-Naphthaldehyde => NAD + (2-Naphthyl)methanol  (cytosol)
Subsystem: Naphthalene degradation

1. Glutathione: 5-HPETE oxidoreductase, EC 1.11.1.9
   2 GSH + 5(S)-HPETE => H2O + Oxidized glutathione + 5-HETE  (cytosol)
2. Glutathione: 15-HPETE oxidoreductase, EC 1.11.1.9
   2 GSH + 15(S)-HPETE => H2O + Oxidized glutathione + 15(S)-HETE  (cytosol)
Subsystem: Arachidonic acid metabolism

1. rxn04865, EC 1.1.1.271
   GDP-4-dehydro-D-rhamnose <=> GDP-4-keto-6-L-deoxygalactose  (cytosol)
Subsystem: colanic acid building blocks biosynthesis

1. S-adenosyl-L-methionine:precorrin-1 C-methyltransferase, EC 2.1.1.107
   S-Adenosyl-homocysteine + H+ + Precorrin 2 => S-Adenosyl-L-methionine + Precorrin 1  (cytosol)
2. S-adenosyl-L-methionine:uroporphyrinogen-III C-methyltransferase, EC 2.1.1.107
   S-Adenosyl-homocysteine + H+ + Precorrin 1 => S-Adenosyl-L-methionine + UroporphyrinogenIII  (cytosol)
Subsystem: adenosylcobalamin biosynthesis II (aerobic)

1. S-adenosyl-L-methionine:sarcosine N-methyltransferase, EC 2.1.1.156, 2.1.1.157
   S-Adenosyl-L-methionine + Sarcosine => S-Adenosyl-homocysteine + H+ + Dimethylglycine  (cytosol)
Subsystem: glycine betaine biosynthesis IV (from glycine)

1. 2-alpha-D-glucosyl-D-glucose:phosphate beta-D-glucosyltransferase, EC 2.4.1.230
   Phosphate + H+ + 2-alpha-D-Glucosyl-D-glucose <=> D-Glucose + beta-D-Glucose 1-phosphate  (cytosol)
Subsystem: kojibiose degradation

1. 5,6,7,8-tetrahydropteridine:NADH+ oxidoreductase, EC 1.5.1.34
   NAD + Tetrahydropteridine => NADH + H+ + Dihydropteridine  (cytosol)
2. 5,6,7,8-tetrahydropteridine:NADPH+ oxidoreductase, EC 1.5.1.34
   NADP + Tetrahydropteridine => NADPH + H+ + Dihydropteridine  (cytosol)
Subsystem: tetrahydropteridine recycling

1. fatty-acid--CoA ligase (tetradecanoate), EC 6.2.1.3
   ATP + CoA + H+ + Myristic acid => PPi + AMP + Myristoyl-CoA  (cytosol)
Subsystem: long-chain fatty acid activation

1. GDPmannose:dolichyl-phosphate O-beta-D-mannosyltransferase, EC 2.4.1.83
   GDP-mannose + Dolichyl phosphate <=> GDP + Dolichyl phosphate D-mannose  (cytosol)
Subsystem: N-Glycan biosynthesis

1. S-(5-deoxy-D-ribos-5-yl)-L-homocysteine homocysteine-lyase, EC 4.4.1.21
   S-Ribosylhomocysteine => Homocysteine + 4-5-dihydroxy-2-3-pentanedione  (cytosol)
Subsystem: S-adenosyl-L-methionine cycle I

1. N-Acetyl-D-galactosaminyl-(N-acetylneuraminyl)-D-galactosyl-D-, EC 3.2.1.52
   H2O + GM2 => N-Acetyl-D-chondrosamine + GM3  (cytosol)
Subsystem: Glycosphingolipid biosynthesis - ganglio series

1. rxn07456, EC 6.3.5.5
   2 ATP + NH3 + H2CO3 => 2 ADP + Phosphate + H+ + Carbamoylphosphate  (cytosol)
Subsystem: UREA CYCLE

1. D-Ala-D-Ala dipeptidase, EC 3.4.13.22, 3.4.17.14
   H2O + Ala-Ala <=> 2 D-Alanine  (cytosol)
Subsystem: vancomycin resistance I

1. rxn07486, EC 2.7.1.69
   L-Ascorbate + H+ + Protein N-pros-phosphohistidine => Protein histidine + L-Ascorbate 6-phosphate  (cytosol)
2. rxn07489, EC 3.1.3.-
   H2O + L-Galactose 1-phosphate => Phosphate + H+ + L-Galactose  (cytosol)
Subsystem: Ascorbate and aldarate metabolism

1. 2-Oxogluterate dehydrogenase, EC 1.2.4.2, 1.8.1.4, 2.3.1.61
   NAD + CoA + 2-Oxoglutarate => NADH + CO2 + Succinyl-CoA  (cytosol)
Subsystem: superpathway of cytosolic glycolysis (plants), pyruvate dehydrogenase and TCA cycle

1. enoyl-[acyl-carrier-protein] reductase (NADH) (n-C16:0), EC 1.3.1.9
   NADH + H+ + (2E)-Hexadecenoyl-[acp] => NAD + Palmitoyl-ACP  (cytosol)
2. fatty-acyl-ACP hydrolase, EC 3.1.2.14
   H2O + Palmitoyl-ACP => H+ + Palmitate + ACP  (cytosol)
Subsystem: superpathway of fatty acid biosynthesis II (plant)

1. ketol-acid reductoisomerase (2-Acetolactate), EC 1.1.1.86
   NADPH + H+ + 2-Aceto-2-hydroxybutanoate => NADP + 2,3-Dihydroxy-3-methylvalerate  (cytosol)
Subsystem: superpathway of branched chain amino acid biosynthesis

1. Spermidine acetyltransferase, EC 2.3.1.57
   Acetyl-CoA + Spermidine => CoA + H+ + N1-Acetylspermidine  (cytosol)
Subsystem: spermine and spermidine degradation I

1. stearoyl-glycerol-3-phosphate O-acyltransferase, EC 2.3.1.15
   Glycerol-3-phosphate + strcoa => CoA + 1-octadecanoyl-sn-glycerol 3-phosphate  (cytosol)
Subsystem: superpathway of phospholipid biosynthesis I (bacteria)

1. beta-D-glucuronoside glucuronosohydrolase, EC 3.2.1.31
   H2O + Luteolin 7-O-[beta-D-glucuronosyl-(1->2)-beta-D-glucuronide]-4'-O-beta-D- glucuronide => Glucuronate + Luteolin 7-O-beta-D-diglucuronide  (cytosol)
Subsystem: Flavone and flavonol biosynthesis

1. aldophosphamide:glutathione R-transferase, EC 2.5.1.18
   GSH + Aldophosphamide <=> H2O + 4-Glutathionyl cyclophosphamide  (cytosol)
2. Monoethylglycinexylidide amidohydrolase, EC 3.1.1.1
   H2O + Monoethylglycinexylidide <=> H+ + 2,6-DMA + N-Ethylglycine  (cytosol)
Subsystem: Drug metabolism - cytochrome P450

1. Glutathione S-transferase, EC 2.5.1.18
   GSH + R-CN <=> H+ + HCN + R-S-Glutathione  (cytosol)
Subsystem: Fluorobenzoate degradation

1. protein N6-(octanoyl)lysine:sulfur sulfurtransferase, EC 2.8.1.8
   2 S-Adenosyl-L-methionine + 2 S + Protein N6-(octanoyl)lysine => 2 L-Methionine + 2 5'-Deoxyadenosine + Protein N6-(lipoyl)lysine  (cytosol)
Subsystem: Lipoic acid metabolism

1. S-sulfanylglutathione:oxygen oxidoreductase, EC 1.13.11.18
   H2O + O2 + S-Sulfanylglutathione => GSH + Sulfite  (cytosol)
Subsystem: sulfide oxidation III (persulfide dioxygenase)

1. 2-dehydro-L-idonate:NADP+ 5-oxidoreductase, EC 1.1.1.274
   NADP + L-Sorbosonate <=> NADPH + H+ + 2,5-diketo-D-gluconate  (cytosol)
Subsystem: ketogluconate metabolism

1. 4-isopropenyl-7-methyloxepan-2-one lactonohydrolase, EC 3.1.1.83
   H2O + (4S,7R)-4-Isopropenyl-7-methyl-2-oxo-oxepanone => (3S)-6-Hydroxy-3-isopropenyl-heptanoate  (cytosol)
Subsystem: Limonene and pinene degradation

1. ATP synthase (four protons for one ATP) (periplasm), EC 3.6.3.14, 7.1.2.2
   ADP [cytosol] + Phosphate [cytosol] + 4 H+ [extracellularC] => H2O [cytosol] + ATP [cytosol] + 3 H+ [cytosol]
Subsystem: ATP biosynthesis

1. 4-Methyl-2-oxopentanoate:NAD+ oxidoreductase, EC 1.2.1.25
   ADP + Phosphate + Isovaleryl-CoA => ATP + CoA + Isovaleric acid  (cytosol)
Subsystem: L-leucine degradation I